blankName (saracardoso/Metabolic_Models): Arginine and proline metabolism
Organism: Homo sapiens
65 reactions and 53 genes.

reaction | equation | compartment | EC | gene rule | PMID
MAR03809 | citrulline + H+ + Pi → carbamoyl-phosphate + ornithine | mitochondria | 2.1.3.3 | OTC | 12788037, 893420 Closed in the default model.
MAR03807 | AKG + ornithine ⇌ glutamate + L-glutamate 5-semialdehyde | mitochondria | 2.6.1.13 | OAT | 11465067, 3816496, 6819292
MAR03806 | glutamate + 2 H+ + NADH ⇌ H2O + L-glutamate 5-semialdehyde + NAD+ | mitochondria | 1.5.1.12 | ALDH4A1 | 1286669, 2211729
MAR03820 | 1-pyrroline-5-carboxylate + H+ + H2O ⇌ L-glutamate 5-semialdehyde | mitochondria | 1.5.1.12 | ALDH4A1 | 1286669, 2211729, 8621661
MAR03895 | ATP + glutamate → ADP + glutamyl-5-phosphate | mitochondria | 2.7.2.11 | ALDH18A1 | 10736367, 8761662
MAR03897 | glutamyl-5-phosphate + H+ + NADPH → L-glutamate 5-semialdehyde + NADP+ + Pi | mitochondria | 1.2.1.41 | ALDH18A1 | 10736367, 8761662
MAR08416 | acetyl-CoA + glutamate → CoA + H+ + N-acetyl-L-glutamate | mitochondria | - | NAGS | -
MAR03816 | arginine + H2O → ornithine + urea | cytosol | 3.5.3.1 | ARG2 or ARG1 | 12055339, 3583682, 743206, 9144563 Closed in the default model.
MAR04212 | H+ + ornithine → CO2 + putrescine | cytosol | 4.1.1.17 | ODC1 | 10623504, 15670771, 6853503, 8608396
MAR04075 | putrescine + S-adenosylmethioninamine → 5-methylthioadenosine + H+ + spermidine | cytosol | 2.5.1.16 | SRM | 2730590, 3109311 Closed in the default model.
MAR05384 | 5-methylthioadenosine + Pi → adenine + methylthioribose-1p | cytosol | 2.4.2.28 | MTAP | 1903946, 415762, 5378381, 7732755
MAR04077 | S-adenosylmethioninamine + spermidine → 5-methylthioadenosine + H+ + spermine | cytosol | 2.5.1.16, 2.5.1.22 | SMS or SRM | 2730590, 3109311
MAR06938 | CoA + H+ + N1-acetylspermidine ⇌ acetyl-CoA + spermidine | cytosol | 2.3.1.57 | SAT1 or SAT2 | 10978316
MAR06940 | CoA + H+ + N8-acetylspermidine ⇌ acetyl-CoA + spermidine | cytosol | - | - | -
MAR08603 | acetyl-CoA + putrescine → CoA + H+ + N-acetylputrescine | cytosol | 2.3.1.57 | SAT1 or SAT2 | -
MAR08604 | H2O + N-acetylputrescine + O2 → H+ + H2O2 + N4-acetylaminobutanal + NH3 | cytosol | 1.4.3.4 | AOC1 or MAOB or AOC3 or AOC2 or MAOA | -
MAR08605 | H2O + N4-acetylaminobutanal + NAD+ → 4-acetamidobutanoate + 2 H+ + NADH | cytosol | 1.2.1.3 | ALDH3A2 or ALDH2 or ALDH1B1 or ALDH9A1 or ALDH7A1 | -
MAR06965 | dehydrospermidine + H+ + NADH ⇌ NAD+ + spermidine | cytosol | 2.5.1.46 | DHPS | 9188485, 9188485, 9188485, 9188485
MAR08606 | H2O + O2 + putrescine → 4-aminobutanal + H+ + H2O2 + NH3 | cytosol | 1.4.3.22 | AOC1 or AOC2 | - Closed in the default model.
MAR08425 | H2O + N-acetylornithine ⇌ acetate + ornithine | cytosol | 3.5.1.14 | ABHD14A-ACY1 or ACY1 | -
MAR03832 | arginine + H2O → citrulline + H+ + NH3 | cytosol | 3.5.3.6 | - | - Closed in the default model.
MAR03956 | CO2 + H2O → H+ + HCO3- | mitochondria | 4.2.1.1 | CA5B or CA5A | -
MAR04073 | H+ + SAM → CO2 + S-adenosylmethioninamine | cytosol | 4.1.1.50 | AMD1 | 1764068
MAR04190 | arginine + H+ + NADPH + O2 → H2O + N-(omega)-hydroxyarginine + NADP+ | cytosol | 1.14.13.39 | NOS2 or NOS1 or NOS3 | 11125020, 7515853 Closed in the default model.
MAR03993 | 2 N-(omega)-hydroxyarginine + NADPH + 2 O2 → 2 citrulline + H+ + 2 H2O + NADP+ + 2 NO | cytosol | 1.14.13.39 | NOS2 or NOS1 or NOS3 | - Closed in the default model.
MAR04191 | arginine + H+ → agmatine + CO2 | mitochondria | 4.1.1.19 | AZIN2 | 10800966, 14738999
MAR04424 | agmatine + H2O → putrescine + urea | mitochondria | 3.5.3.11 | AGMAT | 11804860, 14648699
MAR04422 | H+ + ornithine → CO2 + putrescine | extracellular | 4.1.1.17 | ODC1 | 10623504, 15670771, 6853503, 8608396
MAR04423 | H2O + O2 + putrescine → 4-aminobutanal + H+ + H2O2 + NH3 | extracellular | 1.4.3.10, 1.4.3.6 | AOC1 or AOC3 or AOC2 | 12072962, 15795708, 17006978, 6403048 Closed in the default model.
MAR04583 | creatine + H+ + SAH ⇌ guanidinoacetate + SAM | cytosol | 2.1.1.2 | GAMT | 11165387, 12969151, 13192118, 15465786, 8547310
MAR06932 | H2O + O2 + spermine → H+ + H2O2 + NH3 + spermine monoaldehyde | extracellular | 1.4.3.6, 1.4.3.21, 1.4.3.22 | AOC1 or AOC3 or AOC2 | 7040832, 10047787 Closed in the default model.
MAR06935 | H2O + O2 + spermine monoaldehyde → H+ + H2O2 + NH3 + spermine dialdehyde | extracellular | 1.4.3.6, 1.4.3.21, 1.4.3.22 | AOC1 or AOC3 or AOC2 | 10047787, 7040832 Closed in the default model.
MAR06942 | H2O + O2 + spermidine → H+ + H2O2 + NH3 + spermidine monoaldehyde 1 | extracellular | 1.4.3.6, 1.4.3.21, 1.4.3.22 | AOC1 or AOC3 or AOC2 | 10047787, 7040832 Closed in the default model.
MAR06948 | H2O + O2 + spermidine monoaldehyde 1 → H+ + H2O2 + NH3 + spermidine dialdehyde | extracellular | 1.4.3.6, 1.4.3.21, 1.4.3.22 | AOC1 or AOC3 or AOC2 | 7040832, 10047787 Closed in the default model.
MAR06945 | H2O + O2 + spermidine → H+ + H2O2 + NH3 + spermidine monoaldehyde 2 | extracellular | 1.4.3.6, 1.4.3.21, 1.4.3.22 | AOC1 or AOC3 or AOC2 | 7040832, 10047787 Closed in the default model.
MAR06951 | H2O + O2 + spermidine monoaldehyde 2 → H+ + H2O2 + NH3 + spermidine dialdehyde | extracellular | 1.4.3.6, 1.4.3.21, 1.4.3.22 | AOC1 or AOC3 or AOC2 | 10047787, 7040832 Closed in the default model.
MAR06966 | 1,3-diaminopropane + 1-pyrroline ⇌ dehydrospermidine | cytosol | 2.5.1.46 | DHPS | 9188485, 9188485, 9188485, 9188485
MAR08426 | arginine + H2O → ornithine + urea | mitochondria | 3.5.3.1 | ARG2 or ARG1 | - Closed in the default model.
MAR08427 | ADP + creatine-phosphate + H+ → ATP + creatine | mitochondria | 2.7.3.2 | CKM or CKMT2 or CKB or CKMT1A or CKMT1B | - Closed in the default model.
MAR08431 | creatine-phosphate → creatinine + Pi | cytosol | - | - | -
MAR08432 | FAD + sarcosine + THF → 5,10-methylene-THF + FADH2 + glycine | mitochondria | 1.5.8.3 | SARDH | -
MAR00251: 2, 3-Diketo-5-Methylthio-1-Phosphopentane Degradation Reaction | 2,3-diketo-5-methylthiopentyl-1-phosphate + H2O + O2 → 4-methylthio-2-oxobutanoic acid + formate + 2 H+ + Pi | cytosol | - | - | 2543672 Closed in the default model.
MAR08607 | 4-methylthio-2-oxobutanoic acid + glutamine + 2 H+ → glutamate + methionine | cytosol | - | - | - Closed in the default model.
MAR02023: L-Arginine, NADPH:Oxygen Oxidoreductase (Nitric-Oxide-Forming) | arginine + 2 NADPH + 2 O2 → citrulline + 2 H2O + 2 NADP+ + NO | cytosol | 1.14.13.39 | NOS2 or NOS1 or NOS3 | 11125020, 7515853
MAR03819 | 1-pyrroline-5-carboxylate + H+ + H2O ⇌ L-glutamate 5-semialdehyde | cytosol | 1.5.1.12 | ALDH4A1 | -
MAR03833 | 1-pyrroline-5-carboxylate + 2 H+ + NADPH → NADP+ + proline | cytosol | 1.5.1.2 | PYCR3 or PYCR2 or PYCR1 or LEFTY1 | 12514185, 2722838, 3768405, 6250440
MAR04776 | AKG + O2 + proline → CO2 + succinate + trans-4-hydroxy-L-proline | cytosol | 1.14.11.2 | P4HA2 or P4HA1 or P4HA3 | - Closed in the default model.
MAR04778 | NAD+ + trans-4-hydroxy-L-proline → 2 H+ + L-1-pyrroline-3-hydroxy-5-carboxylate + NADH | cytosol | 1.5.1.2 | PYCR3 or PYCR2 or PYCR1 or LEFTY1 | 12514185, 3768405, 6250440, 675382
MAR04780 | NADP+ + trans-4-hydroxy-L-proline → 2 H+ + L-1-pyrroline-3-hydroxy-5-carboxylate + NADPH | cytosol | 1.5.1.2 | PYCR3 or PYCR2 or PYCR1 or LEFTY1 | 12514185, 3768405, 6250440, 675382
MAR08610 | FAD + proline → 1-pyrroline-5-carboxylate + FADH2 + H+ | cytosol | 1.5.99.8 | PRODH2 | - Closed in the default model.
MAR03835 | 1-pyrroline-5-carboxylate + 2 H+ + NADH → NAD+ + proline | cytosol | 1.5.1.2 | PYCR3 or PYCR2 or PYCR1 or LEFTY1 | 12376638, 12514185, 16730026, 3768405, 6250440, 9003320
MAR03837 | 1-pyrroline-5-carboxylate + 2 H+ + NADH → NAD+ + proline | mitochondria | 1.5.1.2 | PYCR3 or PYCR2 or PYCR1 or LEFTY1 | -
MAR04777 | AKG + O2 + proline → CO2 + succinate + trans-4-hydroxy-L-proline | mitochondria | 1.14.11.2 | P4HA2 or P4HA1 or P4HA3 | - Closed in the default model.
MAR04779 | NAD+ + trans-4-hydroxy-L-proline → 2 H+ + L-1-pyrroline-3-hydroxy-5-carboxylate + NADH | mitochondria | 1.5.1.2 | PYCR3 or PYCR2 or PYCR1 or LEFTY1 | 12514185, 3768405, 6250440, 675382
MAR04784 | 2 H2O + L-1-pyrroline-3-hydroxy-5-carboxylate + NAD+ → H+ + L-erythro-4-hydroxyglutamate + NADH | mitochondria | 1.5.1.12 | ALDH4A1 | 1286669, 15535970, 2211729
MAR04786 | AKG + L-erythro-4-hydroxyglutamate → 4-hydroxy-2-oxoglutarate + glutamate | mitochondria | 2.6.1.1, 2.6.1.23 | GOT1 or GOT2 | -
MAR04787 | 4-hydroxy-2-oxoglutarate → glyoxalate + pyruvate | mitochondria | 4.1.3.16 | HOGA1 | -
MAR08097 | 2 H+ + L-erythro-4-hydroxyglutamate + NADH ⇌ H2O + L-4-hydroxyglutamate semialdehyde + NAD+ | mitochondria | 1.5.1.12 | ALDH4A1 | -
MAR08096 | H+ + H2O + L-1-pyrroline-3-hydroxy-5-carboxylate ⇌ L-4-hydroxyglutamate semialdehyde | mitochondria | 1.5.1.12 | ALDH4A1 | -
MAR08098 | L-erythro-4-hydroxyglutamate + OAA → 4-hydroxy-2-oxoglutarate + aspartate | mitochondria | 2.6.1.21 | GOT2 | -
MAR04785 | 2 H2O + L-1-pyrroline-3-hydroxy-5-carboxylate + NADP+ → H+ + L-erythro-4-hydroxyglutamate + NADPH | mitochondria | 1.5.1.12 | ALDH4A1 | 1286669, 2211729
MAR04781 | NADP+ + trans-4-hydroxy-L-proline → 2 H+ + L-1-pyrroline-3-hydroxy-5-carboxylate + NADPH | mitochondria | 1.5.1.2 | PYCR3 or PYCR2 or PYCR1 or LEFTY1 | 12514185, 3768405, 6250440, 675382
MAR08611 | FAD + proline → 1-pyrroline-5-carboxylate + FADH2 + H+ | mitochondria | 1.5.99.8 | PRODH or PRODH2 | - Closed in the default model.
MAR03838 | 1-pyrroline-5-carboxylate + H+ + ubiquinol → proline + ubiquinone | mitochondria | 1.5.99.8 | PRODH or PRODH2 | 18506409 Closed in the default model.
MAR08609 | 1-pyrroline-5-carboxylate + 2 H+ + NADPH → NADP+ + proline | mitochondria | 1.5.1.2 | PYCR3 or PYCR2 or PYCR1 or LEFTY1 | -